RBA model of The Consensus Genome-Scale Metabolic Model of Yeast (SchubertP/DeleteriousGenes): Reactions with no subsystem (part 53 of 84)
Organism: Saccharomyces cerevisiae S288C
5178 reactions and 1384 genes.

reaction | equation | compartment | EC | gene rule | PMID
PROD_YLR174W: production reaction for YLR174W (µmol) | 0.028 Ala-tRNA(Ala) + 0.824 GTP + 1.236 H2O + 0.001 Cys-tRNA(Cys) + 0.029 Asp-tRNA(Asp) + 0.031 Glu-tRNA(Glu) + 0.016 Phe-tRNA(Phe) + 0.028 Gly-tRNA(Gly) + 0.009 His-tRNA(His) + 0.033 Ile-tRNA(Ile) + 0.034 Lys-tRNA(Lys) + 0.03 Leu-tRNA(Leu) + 0.012 Met-tRNA(Met) + 0.01 Asn-tRNA(Asn) + 0.014 Pro-tRNA(Pro) + 0.013 Gln-tRNA(Gln) + 0.019 Arg-tRNA(Arg) + 0.022 Ser-tRNA(Ser) + 0.031 Thr-tRNA(Thr) + 0.03 Val-tRNA(Val) + 0.005 Trp-tRNA(Trp) + 0.017 Tyr-tRNA(Tyr) + 0.001 Mg(2+) + 0.412 ATP → 0.028 tRNA(Ala) + 0.824 GDP + 1.236 phosphate + 1.648 H+ + 0.001 tRNA(Cys) + 0.029 tRNA(Asp) + 0.031 tRNA(Glu) + 0.016 tRNA(Phe) + 0.028 tRNA(Gly) + 0.009 tRNA(His) + 0.033 tRNA(Ile) + 0.034 tRNA(Lys) + 0.03 tRNA(Leu) + 0.012 tRNA(Met) + 0.01 tRNA(Asn) + 0.014 tRNA(Pro) + 0.013 tRNA(Gln) + 0.019 tRNA(Arg) + 0.022 tRNA(Ser) + 0.031 tRNA(Thr) + 0.03 tRNA(Val) + 0.005 tRNA(Trp) + 0.017 tRNA(Tyr) + 0.412 capacity pm_translation + 0.412 ADP + 0.0206 capacity pm_folding + macromolecule YLR174W (P41939) | cytoplasm | - | - | -
V_EC_ICDHyr: ICDHyr_enzyme concentration (µmol) | 2 macromolecule YLR174W (P41939) [cytoplasm] + 828.324 fwd efficiency ICDHyr_enzyme [cytoplasm] + 745.492 rev efficiency ICDHyr_enzyme [cytoplasm] → 0.824 compartment density for c [cytoplasm] + 0.824 compartment density for cell [cell] | several | - | IDP2 | -
PROD_YLR180W: production reaction for YLR180W (µmol) | 0.037 Ala-tRNA(Ala) + 0.764 GTP + 1.146 H2O + 0.005 Cys-tRNA(Cys) + 0.034 Asp-tRNA(Asp) + 0.023 Glu-tRNA(Glu) + 0.012 Phe-tRNA(Phe) + 0.032 Gly-tRNA(Gly) + 0.008 His-tRNA(His) + 0.028 Ile-tRNA(Ile) + 0.027 Lys-tRNA(Lys) + 0.027 Leu-tRNA(Leu) + 0.007 Met-tRNA(Met) + 0.005 Asn-tRNA(Asn) + 0.016 Pro-tRNA(Pro) + 0.016 Gln-tRNA(Gln) + 0.015 Arg-tRNA(Arg) + 0.021 Ser-tRNA(Ser) + 0.025 Thr-tRNA(Thr) + 0.026 Val-tRNA(Val) + 0.004 Trp-tRNA(Trp) + 0.014 Tyr-tRNA(Tyr) + 0.002 Mg(2+) + 0.001 potassium + 0.382 ATP → 0.037 tRNA(Ala) + 0.764 GDP + 1.146 phosphate + 1.528 H+ + 0.005 tRNA(Cys) + 0.034 tRNA(Asp) + 0.023 tRNA(Glu) + 0.012 tRNA(Phe) + 0.032 tRNA(Gly) + 0.008 tRNA(His) + 0.028 tRNA(Ile) + 0.027 tRNA(Lys) + 0.027 tRNA(Leu) + 0.007 tRNA(Met) + 0.005 tRNA(Asn) + 0.016 tRNA(Pro) + 0.016 tRNA(Gln) + 0.015 tRNA(Arg) + 0.021 tRNA(Ser) + 0.025 tRNA(Thr) + 0.026 tRNA(Val) + 0.004 tRNA(Trp) + 0.014 tRNA(Tyr) + 0.382 capacity pm_translation + 0.382 ADP + 0.0191 capacity pm_folding + macromolecule YLR180W (P10659) | cytoplasm | - | - | -
V_EC_METAT_iso2: METAT_iso2_enzyme concentration (µmol) | 4 macromolecule YLR180W (P10659) [cytoplasm] + 94.8149 fwd efficiency METAT_iso2_enzyme [cytoplasm] → 1.528 compartment density for c [cytoplasm] + 1.528 compartment density for cell [cell] | several | - | SAM1 | -
PROD_YLR185W: production reaction for YLR185W (µmol) | 0.007 Ala-tRNA(Ala) + 0.176 GTP + 0.264 H2O + 0.004 Cys-tRNA(Cys) + 0.004 Phe-tRNA(Phe) + 0.01 Gly-tRNA(Gly) + 0.005 His-tRNA(His) + 0.011 Lys-tRNA(Lys) + 0.002 Leu-tRNA(Leu) + 0.002 Met-tRNA(Met) + 0.004 Asn-tRNA(Asn) + 0.002 Pro-tRNA(Pro) + 0.002 Gln-tRNA(Gln) + 0.011 Arg-tRNA(Arg) + 0.01 Ser-tRNA(Ser) + 0.008 Thr-tRNA(Thr) + 0.002 Val-tRNA(Val) + 0.001 Trp-tRNA(Trp) + 0.003 Tyr-tRNA(Tyr) + 0.001 Zn(2+) + 0.088 ATP → 0.007 tRNA(Ala) + 0.176 GDP + 0.264 phosphate + 0.352 H+ + 0.004 tRNA(Cys) + 0.004 tRNA(Phe) + 0.01 tRNA(Gly) + 0.005 tRNA(His) + 0.011 tRNA(Lys) + 0.002 tRNA(Leu) + 0.002 tRNA(Met) + 0.004 tRNA(Asn) + 0.002 tRNA(Pro) + 0.002 tRNA(Gln) + 0.011 tRNA(Arg) + 0.01 tRNA(Ser) + 0.008 tRNA(Thr) + 0.002 tRNA(Val) + 0.001 tRNA(Trp) + 0.003 tRNA(Tyr) + 0.088 capacity pm_translation + 0.088 ADP + 0.0044 capacity pm_folding + macromolecule YLR185W (P49166) | cytoplasm | - | - | -
PROD_YLR189C: production reaction for YLR189C (µmol) | 0.072 Ala-tRNA(Ala) + 2.396 GTP + 3.594 H2O + 0.006 Cys-tRNA(Cys) + 0.065 Asp-tRNA(Asp) + 0.09 Glu-tRNA(Glu) + 0.064 Phe-tRNA(Phe) + 0.06 Gly-tRNA(Gly) + 0.026 His-tRNA(His) + 0.073 Ile-tRNA(Ile) + 0.099 Lys-tRNA(Lys) + 0.099 Leu-tRNA(Leu) + 0.023 Met-tRNA(Met) + 0.068 Asn-tRNA(Asn) + 0.054 Pro-tRNA(Pro) + 0.039 Gln-tRNA(Gln) + 0.055 Arg-tRNA(Arg) + 0.109 Ser-tRNA(Ser) + 0.066 Thr-tRNA(Thr) + 0.074 Val-tRNA(Val) + 0.017 Trp-tRNA(Trp) + 0.039 Tyr-tRNA(Tyr) + 1.198 ATP → 0.072 tRNA(Ala) + 2.396 GDP + 3.594 phosphate + 4.792 H+ + 0.006 tRNA(Cys) + 0.065 tRNA(Asp) + 0.09 tRNA(Glu) + 0.064 tRNA(Phe) + 0.06 tRNA(Gly) + 0.026 tRNA(His) + 0.073 tRNA(Ile) + 0.099 tRNA(Lys) + 0.099 tRNA(Leu) + 0.023 tRNA(Met) + 0.068 tRNA(Asn) + 0.054 tRNA(Pro) + 0.039 tRNA(Gln) + 0.055 tRNA(Arg) + 0.109 tRNA(Ser) + 0.066 tRNA(Thr) + 0.074 tRNA(Val) + 0.017 tRNA(Trp) + 0.039 tRNA(Tyr) + 1.198 capacity pm_translation + 1.198 ADP + 0.0599 capacity pm_folding + macromolecule YLR189C (Q06321) | cytoplasm | - | - | -
V_EC_ERGSTGLCT: ERGSTGLCT_enzyme concentration (µmol) | macromolecule YLR189C (Q06321) [cytoplasm] + 7.74 fwd efficiency ERGSTGLCT_enzyme [cytoplasm] → 1.198 compartment density for c [cytoplasm] + 1.198 compartment density for cell [cell] | several | - | ATG26 | -
PROD_YLR201C: production reaction for YLR201C (µmol) | 0.013 Ala-tRNA(Ala) [cytoplasm] + 0.52 GTP [cytoplasm] + 1.04 H2O [cytoplasm] + 0.002 Cys-tRNA(Cys) [cytoplasm] + 0.009 Asp-tRNA(Asp) [cytoplasm] + 0.018 Glu-tRNA(Glu) [cytoplasm] + 0.014 Phe-tRNA(Phe) [cytoplasm] + 0.011 Gly-tRNA(Gly) [cytoplasm] + 0.012 His-tRNA(His) [cytoplasm] + 0.014 Ile-tRNA(Ile) [cytoplasm] + 0.019 Lys-tRNA(Lys) [cytoplasm] + 0.03 Leu-tRNA(Leu) [cytoplasm] + 0.009 Met-tRNA(Met) [cytoplasm] + 0.01 Asn-tRNA(Asn) [cytoplasm] + 0.014 Pro-tRNA(Pro) [cytoplasm] + 0.007 Gln-tRNA(Gln) [cytoplasm] + 0.012 Arg-tRNA(Arg) [cytoplasm] + 0.027 Ser-tRNA(Ser) [cytoplasm] + 0.013 Thr-tRNA(Thr) [cytoplasm] + 0.011 Val-tRNA(Val) [cytoplasm] + 0.002 Trp-tRNA(Trp) [cytoplasm] + 0.013 Tyr-tRNA(Tyr) [cytoplasm] + 0.52 ATP [cytoplasm] + 0.26 ATP [mitochondrion] + 0.26 H2O [mitochondrion] → 0.013 tRNA(Ala) [cytoplasm] + 0.52 GDP [cytoplasm] + 1.04 phosphate [cytoplasm] + 1.3 H+ [cytoplasm] + 0.002 tRNA(Cys) [cytoplasm] + 0.009 tRNA(Asp) [cytoplasm] + 0.018 tRNA(Glu) [cytoplasm] + 0.014 tRNA(Phe) [cytoplasm] + 0.011 tRNA(Gly) [cytoplasm] + 0.012 tRNA(His) [cytoplasm] + 0.014 tRNA(Ile) [cytoplasm] + 0.019 tRNA(Lys) [cytoplasm] + 0.03 tRNA(Leu) [cytoplasm] + 0.009 tRNA(Met) [cytoplasm] + 0.01 tRNA(Asn) [cytoplasm] + 0.014 tRNA(Pro) [cytoplasm] + 0.007 tRNA(Gln) [cytoplasm] + 0.012 tRNA(Arg) [cytoplasm] + 0.027 tRNA(Ser) [cytoplasm] + 0.013 tRNA(Thr) [cytoplasm] + 0.011 tRNA(Val) [cytoplasm] + 0.002 tRNA(Trp) [cytoplasm] + 0.013 tRNA(Tyr) [cytoplasm] + 0.26 capacity pm_translation [cytoplasm] + 0.52 ADP [cytoplasm] + 0.013 capacity pm_folding [cytoplasm] + 0.013 capacity pm_tom_translocation [cytoplasm] + 0.26 ADP [mitochondrion] + 0.26 phosphate [mitochondrion] + 0.26 H+ [mitochondrion] + 0.013 capacity pm_tim23_translocation [cytoplasm] + macromolecule YLR201C (Q05779) [mitochondrion] | several | - | - | -
PROD_YLR204W: production reaction for YLR204W (µmol) | 0.005 Ala-tRNA(Ala) [cytoplasm] + 0.222 GTP [cytoplasm] + 0.444 H2O [cytoplasm] + 0.001 Cys-tRNA(Cys) [cytoplasm] + 0.001 Asp-tRNA(Asp) [cytoplasm] + 0.004 Glu-tRNA(Glu) [cytoplasm] + 0.002 Phe-tRNA(Phe) [cytoplasm] + 0.008 Gly-tRNA(Gly) [cytoplasm] + 0.001 His-tRNA(His) [cytoplasm] + 0.004 Ile-tRNA(Ile) [cytoplasm] + 0.013 Lys-tRNA(Lys) [cytoplasm] + 0.008 Leu-tRNA(Leu) [cytoplasm] + 0.011 Met-tRNA(Met) [cytoplasm] + 0.004 Asn-tRNA(Asn) [cytoplasm] + 0.005 Pro-tRNA(Pro) [cytoplasm] + 0.004 Gln-tRNA(Gln) [cytoplasm] + 0.014 Arg-tRNA(Arg) [cytoplasm] + 0.007 Ser-tRNA(Ser) [cytoplasm] + 0.012 Thr-tRNA(Thr) [cytoplasm] + 0.005 Val-tRNA(Val) [cytoplasm] + 0.001 Trp-tRNA(Trp) [cytoplasm] + 0.001 Tyr-tRNA(Tyr) [cytoplasm] + 0.222 ATP [cytoplasm] + 0.111 ATP [mitochondrion] + 0.111 H2O [mitochondrion] → 0.005 tRNA(Ala) [cytoplasm] + 0.222 GDP [cytoplasm] + 0.444 phosphate [cytoplasm] + 0.555 H+ [cytoplasm] + 0.001 tRNA(Cys) [cytoplasm] + 0.001 tRNA(Asp) [cytoplasm] + 0.004 tRNA(Glu) [cytoplasm] + 0.002 tRNA(Phe) [cytoplasm] + 0.008 tRNA(Gly) [cytoplasm] + 0.001 tRNA(His) [cytoplasm] + 0.004 tRNA(Ile) [cytoplasm] + 0.013 tRNA(Lys) [cytoplasm] + 0.008 tRNA(Leu) [cytoplasm] + 0.011 tRNA(Met) [cytoplasm] + 0.004 tRNA(Asn) [cytoplasm] + 0.005 tRNA(Pro) [cytoplasm] + 0.004 tRNA(Gln) [cytoplasm] + 0.014 tRNA(Arg) [cytoplasm] + 0.007 tRNA(Ser) [cytoplasm] + 0.012 tRNA(Thr) [cytoplasm] + 0.005 tRNA(Val) [cytoplasm] + 0.001 tRNA(Trp) [cytoplasm] + 0.001 tRNA(Tyr) [cytoplasm] + 0.111 capacity pm_translation [cytoplasm] + 0.222 ADP [cytoplasm] + 0.00555 capacity pm_folding [cytoplasm] + 0.00555 capacity pm_tom_translocation [cytoplasm] + 0.111 ADP [mitochondrion] + 0.111 phosphate [mitochondrion] + 0.111 H+ [mitochondrion] + 0.00555 capacity pm_tim23_translocation [cytoplasm] + macromolecule YLR204W (P32344) [mitochondrion] | several | - | - | -
PROD_YLR209C: production reaction for YLR209C (µmol) | 0.023 Ala-tRNA(Ala) + 0.622 GTP + 0.933 H2O + 0.005 Cys-tRNA(Cys) + 0.013 Asp-tRNA(Asp) + 0.017 Glu-tRNA(Glu) + 0.01 Phe-tRNA(Phe) + 0.028 Gly-tRNA(Gly) + 0.01 His-tRNA(His) + 0.019 Ile-tRNA(Ile) + 0.015 Lys-tRNA(Lys) + 0.033 Leu-tRNA(Leu) + 0.01 Met-tRNA(Met) + 0.017 Asn-tRNA(Asn) + 0.021 Pro-tRNA(Pro) + 0.007 Gln-tRNA(Gln) + 0.014 Arg-tRNA(Arg) + 0.019 Ser-tRNA(Ser) + 0.02 Thr-tRNA(Thr) + 0.021 Val-tRNA(Val) + 0.002 Trp-tRNA(Trp) + 0.007 Tyr-tRNA(Tyr) + 0.311 ATP → 0.023 tRNA(Ala) + 0.622 GDP + 0.933 phosphate + 1.244 H+ + 0.005 tRNA(Cys) + 0.013 tRNA(Asp) + 0.017 tRNA(Glu) + 0.01 tRNA(Phe) + 0.028 tRNA(Gly) + 0.01 tRNA(His) + 0.019 tRNA(Ile) + 0.015 tRNA(Lys) + 0.033 tRNA(Leu) + 0.01 tRNA(Met) + 0.017 tRNA(Asn) + 0.021 tRNA(Pro) + 0.007 tRNA(Gln) + 0.014 tRNA(Arg) + 0.019 tRNA(Ser) + 0.02 tRNA(Thr) + 0.021 tRNA(Val) + 0.002 tRNA(Trp) + 0.007 tRNA(Tyr) + 0.311 capacity pm_translation + 0.311 ADP + 0.01555 capacity pm_folding + macromolecule YLR209C (Q05788) | cytoplasm | - | - | -
V_EC_PNP: PNP_enzyme concentration (µmol) | macromolecule YLR209C (Q05788) [cytoplasm] + 10.008 fwd efficiency PNP_enzyme [cytoplasm] → 0.311 compartment density for c [cytoplasm] + 0.311 compartment density for cell [cell] | several | - | PNP1 | -
V_EC_r_4758: r_4758_enzyme concentration (µmol) | macromolecule YLR209C (Q05788) [cytoplasm] + 66.852 fwd efficiency r_4758_enzyme [cytoplasm] + 66.852 rev efficiency r_4758_enzyme [cytoplasm] → 0.311 compartment density for c [cytoplasm] + 0.311 compartment density for cell [cell] | several | - | PNP1 | -
V_EC_PUNP3m: PUNP3m_enzyme concentration (µmol) | macromolecule YLR209C (Q05788) [cytoplasm] + 22.77 fwd efficiency PUNP3m_enzyme [cytoplasm] + 22.77 rev efficiency PUNP3m_enzyme [cytoplasm] → 0.311 compartment density for c [cytoplasm] + 0.311 compartment density for cell [cell] | several | - | PNP1 | -
V_EC_PUNP3: PUNP3_enzyme concentration (µmol) | macromolecule YLR209C (Q05788) [cytoplasm] + 22.77 fwd efficiency PUNP3_enzyme [cytoplasm] + 22.77 rev efficiency PUNP3_enzyme [cytoplasm] → 0.311 compartment density for c [cytoplasm] + 0.311 compartment density for cell [cell] | several | - | PNP1 | -
V_EC_PUNP5: PUNP5_enzyme concentration (µmol) | macromolecule YLR209C (Q05788) [cytoplasm] + 15.138 fwd efficiency PUNP5_enzyme [cytoplasm] + 15.138 rev efficiency PUNP5_enzyme [cytoplasm] → 0.311 compartment density for c [cytoplasm] + 0.311 compartment density for cell [cell] | several | - | PNP1 | -
V_EC_r_4749: r_4749_enzyme concentration (µmol) | macromolecule YLR209C (Q05788) [cytoplasm] + 0.00314174 fwd efficiency r_4749_enzyme [cytoplasm] + 0.698165 rev efficiency r_4749_enzyme [cytoplasm] → 0.311 compartment density for c [cytoplasm] + 0.311 compartment density for cell [cell] | several | - | PNP1 | -
PROD_YLR211C: production reaction for YLR211C (µmol) | 0.011 Ala-tRNA(Ala) [cytoplasm] + 0.452 GTP [cytoplasm] + 0.678 H2O [cytoplasm] + 0.001 Cys-tRNA(Cys) [cytoplasm] + 0.012 Asp-tRNA(Asp) [cytoplasm] + 0.023 Glu-tRNA(Glu) [cytoplasm] + 0.004 Phe-tRNA(Phe) [cytoplasm] + 0.009 Gly-tRNA(Gly) [cytoplasm] + 0.019 Ile-tRNA(Ile) [cytoplasm] + 0.024 Lys-tRNA(Lys) [cytoplasm] + 0.025 Leu-tRNA(Leu) [cytoplasm] + 0.006 Met-tRNA(Met) [cytoplasm] + 0.026 Asn-tRNA(Asn) [cytoplasm] + 0.005 Pro-tRNA(Pro) [cytoplasm] + 0.015 Gln-tRNA(Gln) [cytoplasm] + 0.009 Arg-tRNA(Arg) [cytoplasm] + 0.015 Ser-tRNA(Ser) [cytoplasm] + 0.008 Thr-tRNA(Thr) [cytoplasm] + 0.007 Val-tRNA(Val) [cytoplasm] + 0.002 Trp-tRNA(Trp) [cytoplasm] + 0.005 Tyr-tRNA(Tyr) [cytoplasm] + 0.226 ATP [cytoplasm] → 0.011 tRNA(Ala) [cytoplasm] + 0.452 GDP [cytoplasm] + 0.678 phosphate [cytoplasm] + 0.904 H+ [cytoplasm] + 0.001 tRNA(Cys) [cytoplasm] + 0.012 tRNA(Asp) [cytoplasm] + 0.023 tRNA(Glu) [cytoplasm] + 0.004 tRNA(Phe) [cytoplasm] + 0.009 tRNA(Gly) [cytoplasm] + 0.019 tRNA(Ile) [cytoplasm] + 0.024 tRNA(Lys) [cytoplasm] + 0.025 tRNA(Leu) [cytoplasm] + 0.006 tRNA(Met) [cytoplasm] + 0.026 tRNA(Asn) [cytoplasm] + 0.005 tRNA(Pro) [cytoplasm] + 0.015 tRNA(Gln) [cytoplasm] + 0.009 tRNA(Arg) [cytoplasm] + 0.015 tRNA(Ser) [cytoplasm] + 0.008 tRNA(Thr) [cytoplasm] + 0.007 tRNA(Val) [cytoplasm] + 0.002 tRNA(Trp) [cytoplasm] + 0.005 tRNA(Tyr) [cytoplasm] + 0.226 capacity pm_translation [cytoplasm] + 0.226 ADP [cytoplasm] + 0.0113 capacity pm_folding [cytoplasm] + macromolecule YLR211C (Q05789) [vacuole] | several | - | - | -
PROD_YLR214W: production reaction for YLR214W (µmol) | 0.041 Ala-tRNA(Ala) [cytoplasm] + 1.372 GTP [cytoplasm] + 4.802 H2O [cytoplasm] + 0.017 Cys-tRNA(Cys) [cytoplasm] + 0.023 Asp-tRNA(Asp) [cytoplasm] + 0.03 Glu-tRNA(Glu) [cytoplasm] + 0.046 Phe-tRNA(Phe) [cytoplasm] + 0.03 Gly-tRNA(Gly) [cytoplasm] + 0.016 His-tRNA(His) [cytoplasm] + 0.048 Ile-tRNA(Ile) [cytoplasm] + 0.047 Lys-tRNA(Lys) [cytoplasm] + 0.064 Leu-tRNA(Leu) [cytoplasm] + 0.019 Met-tRNA(Met) [cytoplasm] + 0.037 Asn-tRNA(Asn) [cytoplasm] + 0.022 Pro-tRNA(Pro) [cytoplasm] + 0.015 Gln-tRNA(Gln) [cytoplasm] + 0.031 Arg-tRNA(Arg) [cytoplasm] + 0.062 Ser-tRNA(Ser) [cytoplasm] + 0.037 Thr-tRNA(Thr) [cytoplasm] + 0.052 Val-tRNA(Val) [cytoplasm] + 0.016 Trp-tRNA(Trp) [cytoplasm] + 0.033 Tyr-tRNA(Tyr) [cytoplasm] + 0.001 FAD [cytoplasm] + 0.001 heme a [cytoplasm] + 3.43 ATP [cytoplasm] + 0.001 GPI anchored protein (1 short and 1 long chain FAs) [endoplasmic reticulum] + 0.002 protein N-glycosylated [cell envelope] → 0.041 tRNA(Ala) [cytoplasm] + 1.372 GDP [cytoplasm] + 4.802 phosphate [cytoplasm] + 5.488 H+ [cytoplasm] + 0.017 tRNA(Cys) [cytoplasm] + 0.023 tRNA(Asp) [cytoplasm] + 0.03 tRNA(Glu) [cytoplasm] + 0.046 tRNA(Phe) [cytoplasm] + 0.03 tRNA(Gly) [cytoplasm] + 0.016 tRNA(His) [cytoplasm] + 0.048 tRNA(Ile) [cytoplasm] + 0.047 tRNA(Lys) [cytoplasm] + 0.064 tRNA(Leu) [cytoplasm] + 0.019 tRNA(Met) [cytoplasm] + 0.037 tRNA(Asn) [cytoplasm] + 0.022 tRNA(Pro) [cytoplasm] + 0.015 tRNA(Gln) [cytoplasm] + 0.031 tRNA(Arg) [cytoplasm] + 0.062 tRNA(Ser) [cytoplasm] + 0.037 tRNA(Thr) [cytoplasm] + 0.052 tRNA(Val) [cytoplasm] + 0.016 tRNA(Trp) [cytoplasm] + 0.033 tRNA(Tyr) [cytoplasm] + 0.686 capacity pm_translation [cytoplasm] + 3.43 ADP [cytoplasm] + 0.0343 capacity pm_folding [cytoplasm] + 0.003 protein [endoplasmic reticulum] + 0.686 capacity pm_secretion [cytoplasm] + macromolecule YLR214W (P32791) [cell envelope] | several | - | - | -
V_EC_r_4275_iso3: r_4275_iso3_enzyme concentration (µmol) | macromolecule YLR214W (P32791) [cell envelope] + 45 fwd efficiency r_4275_iso3_enzyme [cytoplasm] + 45 rev efficiency r_4275_iso3_enzyme [cytoplasm] → 0.686 compartment density for ce [cell envelope] + 0.686 compartment density for cell [cell] | several | - | FRE1 | -
PROD_YLR231C: production reaction for YLR231C (µmol) | 0.03 Ala-tRNA(Ala) + 0.906 GTP + 1.359 H2O + 0.007 Cys-tRNA(Cys) + 0.027 Asp-tRNA(Asp) + 0.032 Glu-tRNA(Glu) + 0.024 Phe-tRNA(Phe) + 0.029 Gly-tRNA(Gly) + 0.012 His-tRNA(His) + 0.027 Ile-tRNA(Ile) + 0.024 Lys-tRNA(Lys) + 0.049 Leu-tRNA(Leu) + 0.008 Met-tRNA(Met) + 0.022 Asn-tRNA(Asn) + 0.03 Pro-tRNA(Pro) + 0.013 Gln-tRNA(Gln) + 0.017 Arg-tRNA(Arg) + 0.03 Ser-tRNA(Ser) + 0.021 Thr-tRNA(Thr) + 0.025 Val-tRNA(Val) + 0.007 Trp-tRNA(Trp) + 0.019 Tyr-tRNA(Tyr) + 0.001 pyridoxal 5'-phosphate + 0.453 ATP → 0.03 tRNA(Ala) + 0.906 GDP + 1.359 phosphate + 1.812 H+ + 0.007 tRNA(Cys) + 0.027 tRNA(Asp) + 0.032 tRNA(Glu) + 0.024 tRNA(Phe) + 0.029 tRNA(Gly) + 0.012 tRNA(His) + 0.027 tRNA(Ile) + 0.024 tRNA(Lys) + 0.049 tRNA(Leu) + 0.008 tRNA(Met) + 0.022 tRNA(Asn) + 0.03 tRNA(Pro) + 0.013 tRNA(Gln) + 0.017 tRNA(Arg) + 0.03 tRNA(Ser) + 0.021 tRNA(Thr) + 0.025 tRNA(Val) + 0.007 tRNA(Trp) + 0.019 tRNA(Tyr) + 0.453 capacity pm_translation + 0.453 ADP + 0.02265 capacity pm_folding + macromolecule YLR231C (Q05979) | cytoplasm | - | - | -
V_EC_HKYNH: HKYNH_enzyme concentration (µmol) | macromolecule YLR231C (Q05979) [cytoplasm] + 10.44 fwd efficiency HKYNH_enzyme [cytoplasm] → 0.453 compartment density for c [cytoplasm] + 0.453 compartment density for cell [cell] | several | - | BNA5 | -
V_EC_KYN: KYN_enzyme concentration (µmol) | macromolecule YLR231C (Q05979) [cytoplasm] + 10.242 fwd efficiency KYN_enzyme [cytoplasm] → 0.453 compartment density for c [cytoplasm] + 0.453 compartment density for cell [cell] | several | - | BNA5 | -
PROD_YLR237W: production reaction for YLR237W (µmol) | 0.042 Ala-tRNA(Ala) [cytoplasm] + 1.196 GTP [cytoplasm] + 4.186 H2O [cytoplasm] + 0.013 Cys-tRNA(Cys) [cytoplasm] + 0.019 Asp-tRNA(Asp) [cytoplasm] + 0.023 Glu-tRNA(Glu) [cytoplasm] + 0.045 Phe-tRNA(Phe) [cytoplasm] + 0.05 Gly-tRNA(Gly) [cytoplasm] + 0.012 His-tRNA(His) [cytoplasm] + 0.044 Ile-tRNA(Ile) [cytoplasm] + 0.026 Lys-tRNA(Lys) [cytoplasm] + 0.044 Leu-tRNA(Leu) [cytoplasm] + 0.02 Met-tRNA(Met) [cytoplasm] + 0.027 Asn-tRNA(Asn) [cytoplasm] + 0.02 Pro-tRNA(Pro) [cytoplasm] + 0.009 Gln-tRNA(Gln) [cytoplasm] + 0.014 Arg-tRNA(Arg) [cytoplasm] + 0.06 Ser-tRNA(Ser) [cytoplasm] + 0.04 Thr-tRNA(Thr) [cytoplasm] + 0.038 Val-tRNA(Val) [cytoplasm] + 0.021 Trp-tRNA(Trp) [cytoplasm] + 0.031 Tyr-tRNA(Tyr) [cytoplasm] + 2.99 ATP [cytoplasm] + 0.001 GPI anchored protein (1 short and 1 long chain FAs) [endoplasmic reticulum] + 0.002 protein N-glycosylated [cell envelope] → 0.042 tRNA(Ala) [cytoplasm] + 1.196 GDP [cytoplasm] + 4.186 phosphate [cytoplasm] + 4.784 H+ [cytoplasm] + 0.013 tRNA(Cys) [cytoplasm] + 0.019 tRNA(Asp) [cytoplasm] + 0.023 tRNA(Glu) [cytoplasm] + 0.045 tRNA(Phe) [cytoplasm] + 0.05 tRNA(Gly) [cytoplasm] + 0.012 tRNA(His) [cytoplasm] + 0.044 tRNA(Ile) [cytoplasm] + 0.026 tRNA(Lys) [cytoplasm] + 0.044 tRNA(Leu) [cytoplasm] + 0.02 tRNA(Met) [cytoplasm] + 0.027 tRNA(Asn) [cytoplasm] + 0.02 tRNA(Pro) [cytoplasm] + 0.009 tRNA(Gln) [cytoplasm] + 0.014 tRNA(Arg) [cytoplasm] + 0.06 tRNA(Ser) [cytoplasm] + 0.04 tRNA(Thr) [cytoplasm] + 0.038 tRNA(Val) [cytoplasm] + 0.021 tRNA(Trp) [cytoplasm] + 0.031 tRNA(Tyr) [cytoplasm] + 0.598 capacity pm_translation [cytoplasm] + 2.99 ADP [cytoplasm] + 0.0299 capacity pm_folding [cytoplasm] + 0.003 protein [endoplasmic reticulum] + 0.598 capacity pm_secretion [cytoplasm] + macromolecule YLR237W (Q05998) [cell envelope] | several | - | - | -
V_EC_THMt2_iso1: THMt2_iso1_enzyme concentration (µmol) | macromolecule YLR237W (Q05998) [cell envelope] + 0.00178218 fwd efficiency THMt2_iso1_enzyme [cytoplasm] → 0.598 compartment density for ce [cell envelope] + 0.598 compartment density for cell [cell] | several | - | THI7 | -
PROD_YLR239C: production reaction for YLR239C (µmol) | 0.015 Ala-tRNA(Ala) [cytoplasm] + 0.656 GTP [cytoplasm] + 1.312 H2O [cytoplasm] + 0.008 Cys-tRNA(Cys) [cytoplasm] + 0.017 Asp-tRNA(Asp) [cytoplasm] + 0.018 Glu-tRNA(Glu) [cytoplasm] + 0.013 Phe-tRNA(Phe) [cytoplasm] + 0.014 Gly-tRNA(Gly) [cytoplasm] + 0.005 His-tRNA(His) [cytoplasm] + 0.029 Ile-tRNA(Ile) [cytoplasm] + 0.03 Lys-tRNA(Lys) [cytoplasm] + 0.023 Leu-tRNA(Leu) [cytoplasm] + 0.012 Met-tRNA(Met) [cytoplasm] + 0.017 Asn-tRNA(Asn) [cytoplasm] + 0.015 Pro-tRNA(Pro) [cytoplasm] + 0.019 Gln-tRNA(Gln) [cytoplasm] + 0.017 Arg-tRNA(Arg) [cytoplasm] + 0.017 Ser-tRNA(Ser) [cytoplasm] + 0.03 Thr-tRNA(Thr) [cytoplasm] + 0.022 Val-tRNA(Val) [cytoplasm] + 0.001 Trp-tRNA(Trp) [cytoplasm] + 0.006 Tyr-tRNA(Tyr) [cytoplasm] + 0.656 ATP [cytoplasm] + 0.328 ATP [mitochondrion] + 0.328 H2O [mitochondrion] → 0.015 tRNA(Ala) [cytoplasm] + 0.656 GDP [cytoplasm] + 1.312 phosphate [cytoplasm] + 1.64 H+ [cytoplasm] + 0.008 tRNA(Cys) [cytoplasm] + 0.017 tRNA(Asp) [cytoplasm] + 0.018 tRNA(Glu) [cytoplasm] + 0.013 tRNA(Phe) [cytoplasm] + 0.014 tRNA(Gly) [cytoplasm] + 0.005 tRNA(His) [cytoplasm] + 0.029 tRNA(Ile) [cytoplasm] + 0.03 tRNA(Lys) [cytoplasm] + 0.023 tRNA(Leu) [cytoplasm] + 0.012 tRNA(Met) [cytoplasm] + 0.017 tRNA(Asn) [cytoplasm] + 0.015 tRNA(Pro) [cytoplasm] + 0.019 tRNA(Gln) [cytoplasm] + 0.017 tRNA(Arg) [cytoplasm] + 0.017 tRNA(Ser) [cytoplasm] + 0.03 tRNA(Thr) [cytoplasm] + 0.022 tRNA(Val) [cytoplasm] + 0.001 tRNA(Trp) [cytoplasm] + 0.006 tRNA(Tyr) [cytoplasm] + 0.328 capacity pm_translation [cytoplasm] + 0.656 ADP [cytoplasm] + 0.0164 capacity pm_folding [cytoplasm] + 0.0164 capacity pm_tom_translocation [cytoplasm] + 0.328 ADP [mitochondrion] + 0.328 phosphate [mitochondrion] + 0.328 H+ [mitochondrion] + 0.0164 capacity pm_tim23_translocation [cytoplasm] + macromolecule YLR239C (Q06005) [mitochondrion] | several | - | - | -
V_EC_GCCOCTm: GCCOCTm_enzyme concentration (µmol) | macromolecule YLR239C (Q06005) [mitochondrion] + 0.114021 fwd efficiency GCCOCTm_enzyme [cytoplasm] → 0.328 compartment density for m [mitochondrion] + 0.328 compartment density for cell [cell] | several | - | LIP2 | -
PROD_YLR240W: production reaction for YLR240W (µmol) | 0.029 Ala-tRNA(Ala) [cytoplasm] + 1.75 GTP [cytoplasm] + 2.625 H2O [cytoplasm] + 0.011 Cys-tRNA(Cys) [cytoplasm] + 0.054 Asp-tRNA(Asp) [cytoplasm] + 0.054 Glu-tRNA(Glu) [cytoplasm] + 0.039 Phe-tRNA(Phe) [cytoplasm] + 0.031 Gly-tRNA(Gly) [cytoplasm] + 0.016 His-tRNA(His) [cytoplasm] + 0.061 Ile-tRNA(Ile) [cytoplasm] + 0.066 Lys-tRNA(Lys) [cytoplasm] + 0.121 Leu-tRNA(Leu) [cytoplasm] + 0.014 Met-tRNA(Met) [cytoplasm] + 0.058 Asn-tRNA(Asn) [cytoplasm] + 0.049 Pro-tRNA(Pro) [cytoplasm] + 0.029 Gln-tRNA(Gln) [cytoplasm] + 0.044 Arg-tRNA(Arg) [cytoplasm] + 0.066 Ser-tRNA(Ser) [cytoplasm] + 0.044 Thr-tRNA(Thr) [cytoplasm] + 0.047 Val-tRNA(Val) [cytoplasm] + 0.011 Trp-tRNA(Trp) [cytoplasm] + 0.031 Tyr-tRNA(Tyr) [cytoplasm] + 0.875 ATP [cytoplasm] → 0.029 tRNA(Ala) [cytoplasm] + 1.75 GDP [cytoplasm] + 2.625 phosphate [cytoplasm] + 3.5 H+ [cytoplasm] + 0.011 tRNA(Cys) [cytoplasm] + 0.054 tRNA(Asp) [cytoplasm] + 0.054 tRNA(Glu) [cytoplasm] + 0.039 tRNA(Phe) [cytoplasm] + 0.031 tRNA(Gly) [cytoplasm] + 0.016 tRNA(His) [cytoplasm] + 0.061 tRNA(Ile) [cytoplasm] + 0.066 tRNA(Lys) [cytoplasm] + 0.121 tRNA(Leu) [cytoplasm] + 0.014 tRNA(Met) [cytoplasm] + 0.058 tRNA(Asn) [cytoplasm] + 0.049 tRNA(Pro) [cytoplasm] + 0.029 tRNA(Gln) [cytoplasm] + 0.044 tRNA(Arg) [cytoplasm] + 0.066 tRNA(Ser) [cytoplasm] + 0.044 tRNA(Thr) [cytoplasm] + 0.047 tRNA(Val) [cytoplasm] + 0.011 tRNA(Trp) [cytoplasm] + 0.031 tRNA(Tyr) [cytoplasm] + 0.875 capacity pm_translation [cytoplasm] + 0.875 ADP [cytoplasm] + 0.04375 capacity pm_folding [cytoplasm] + macromolecule YLR240W (P22543) [vacuole] | several | - | - | -
PROD_YLR244C: production reaction for YLR244C (µmol) | 0.021 Ala-tRNA(Ala) [cytoplasm] + 0.774 GTP [cytoplasm] + 1.161 H2O [cytoplasm] + 0.014 Cys-tRNA(Cys) [cytoplasm] + 0.02 Asp-tRNA(Asp) [cytoplasm] + 0.025 Glu-tRNA(Glu) [cytoplasm] + 0.009 Phe-tRNA(Phe) [cytoplasm] + 0.026 Gly-tRNA(Gly) [cytoplasm] + 0.014 His-tRNA(His) [cytoplasm] + 0.022 Ile-tRNA(Ile) [cytoplasm] + 0.033 Lys-tRNA(Lys) [cytoplasm] + 0.024 Leu-tRNA(Leu) [cytoplasm] + 0.008 Met-tRNA(Met) [cytoplasm] + 0.02 Asn-tRNA(Asn) [cytoplasm] + 0.025 Pro-tRNA(Pro) [cytoplasm] + 0.011 Gln-tRNA(Gln) [cytoplasm] + 0.015 Arg-tRNA(Arg) [cytoplasm] + 0.022 Ser-tRNA(Ser) [cytoplasm] + 0.033 Thr-tRNA(Thr) [cytoplasm] + 0.023 Val-tRNA(Val) [cytoplasm] + 0.004 Trp-tRNA(Trp) [cytoplasm] + 0.018 Tyr-tRNA(Tyr) [cytoplasm] + 0.002 Zn(2+) [cytoplasm] + 0.387 ATP [cytoplasm] → 0.021 tRNA(Ala) [cytoplasm] + 0.774 GDP [cytoplasm] + 1.161 phosphate [cytoplasm] + 1.548 H+ [cytoplasm] + 0.014 tRNA(Cys) [cytoplasm] + 0.02 tRNA(Asp) [cytoplasm] + 0.025 tRNA(Glu) [cytoplasm] + 0.009 tRNA(Phe) [cytoplasm] + 0.026 tRNA(Gly) [cytoplasm] + 0.014 tRNA(His) [cytoplasm] + 0.022 tRNA(Ile) [cytoplasm] + 0.033 tRNA(Lys) [cytoplasm] + 0.024 tRNA(Leu) [cytoplasm] + 0.008 tRNA(Met) [cytoplasm] + 0.02 tRNA(Asn) [cytoplasm] + 0.025 tRNA(Pro) [cytoplasm] + 0.011 tRNA(Gln) [cytoplasm] + 0.015 tRNA(Arg) [cytoplasm] + 0.022 tRNA(Ser) [cytoplasm] + 0.033 tRNA(Thr) [cytoplasm] + 0.023 tRNA(Val) [cytoplasm] + 0.004 tRNA(Trp) [cytoplasm] + 0.018 tRNA(Tyr) [cytoplasm] + 0.387 capacity pm_translation [cytoplasm] + 0.387 ADP [cytoplasm] + 0.01935 capacity pm_folding [cytoplasm] + macromolecule YLR244C (Q01662) [vacuole] | several | - | - | -
V_EC_r_4156_iso2: r_4156_iso2_enzyme concentration (µmol) | macromolecule YLR244C (Q01662) [vacuole] + 33.966 fwd efficiency r_4156_iso2_enzyme [cytoplasm] + 33.966 rev efficiency r_4156_iso2_enzyme [cytoplasm] → 0.387 compartment density for v [vacuole] + 0.387 compartment density for cell [cell] | several | - | MAP1 | -
PROD_YLR245C: production reaction for YLR245C (µmol) | 0.01 Ala-tRNA(Ala) + 0.284 GTP + 0.426 H2O + 0.009 Cys-tRNA(Cys) + 0.005 Asp-tRNA(Asp) + 0.008 Glu-tRNA(Glu) + 0.006 Phe-tRNA(Phe) + 0.011 Gly-tRNA(Gly) + 0.003 His-tRNA(His) + 0.008 Ile-tRNA(Ile) + 0.006 Lys-tRNA(Lys) + 0.01 Leu-tRNA(Leu) + 0.008 Met-tRNA(Met) + 0.008 Asn-tRNA(Asn) + 0.005 Pro-tRNA(Pro) + 0.004 Gln-tRNA(Gln) + 0.007 Arg-tRNA(Arg) + 0.014 Ser-tRNA(Ser) + 0.004 Thr-tRNA(Thr) + 0.012 Val-tRNA(Val) + 0.001 Trp-tRNA(Trp) + 0.003 Tyr-tRNA(Tyr) + 0.001 Zn(2+) + 0.142 ATP → 0.01 tRNA(Ala) + 0.284 GDP + 0.426 phosphate + 0.568 H+ + 0.009 tRNA(Cys) + 0.005 tRNA(Asp) + 0.008 tRNA(Glu) + 0.006 tRNA(Phe) + 0.011 tRNA(Gly) + 0.003 tRNA(His) + 0.008 tRNA(Ile) + 0.006 tRNA(Lys) + 0.01 tRNA(Leu) + 0.008 tRNA(Met) + 0.008 tRNA(Asn) + 0.005 tRNA(Pro) + 0.004 tRNA(Gln) + 0.007 tRNA(Arg) + 0.014 tRNA(Ser) + 0.004 tRNA(Thr) + 0.012 tRNA(Val) + 0.001 tRNA(Trp) + 0.003 tRNA(Tyr) + 0.142 capacity pm_translation + 0.142 ADP + 0.0071 capacity pm_folding + macromolecule YLR245C (Q06549) | cytoplasm | - | - | -
V_EC_DCYTD: DCYTD_enzyme concentration (µmol) | 2 macromolecule YLR245C (Q06549) [cytoplasm] + 11.664 fwd efficiency DCYTD_enzyme [cytoplasm] → 0.284 compartment density for c [cytoplasm] + 0.284 compartment density for cell [cell] | several | - | CDD1 | -
V_EC_CYTD: CYTD_enzyme concentration (µmol) | 2 macromolecule YLR245C (Q06549) [cytoplasm] + 15.228 fwd efficiency CYTD_enzyme [cytoplasm] → 0.284 compartment density for c [cytoplasm] + 0.284 compartment density for cell [cell] | several | - | CDD1 | -
PROD_YLR249W: production reaction for YLR249W (µmol) | 0.091 Ala-tRNA(Ala) + 2.088 GTP + 3.132 H2O + 0.015 Cys-tRNA(Cys) + 0.058 Asp-tRNA(Asp) + 0.092 Glu-tRNA(Glu) + 0.036 Phe-tRNA(Phe) + 0.063 Gly-tRNA(Gly) + 0.024 His-tRNA(His) + 0.078 Ile-tRNA(Ile) + 0.084 Lys-tRNA(Lys) + 0.087 Leu-tRNA(Leu) + 0.025 Met-tRNA(Met) + 0.049 Asn-tRNA(Asn) + 0.043 Pro-tRNA(Pro) + 0.029 Gln-tRNA(Gln) + 0.045 Arg-tRNA(Arg) + 0.06 Ser-tRNA(Ser) + 0.063 Thr-tRNA(Thr) + 0.071 Val-tRNA(Val) + 0.011 Trp-tRNA(Trp) + 0.02 Tyr-tRNA(Tyr) + 1.044 ATP → 0.091 tRNA(Ala) + 2.088 GDP + 3.132 phosphate + 4.176 H+ + 0.015 tRNA(Cys) + 0.058 tRNA(Asp) + 0.092 tRNA(Glu) + 0.036 tRNA(Phe) + 0.063 tRNA(Gly) + 0.024 tRNA(His) + 0.078 tRNA(Ile) + 0.084 tRNA(Lys) + 0.087 tRNA(Leu) + 0.025 tRNA(Met) + 0.049 tRNA(Asn) + 0.043 tRNA(Pro) + 0.029 tRNA(Gln) + 0.045 tRNA(Arg) + 0.06 tRNA(Ser) + 0.063 tRNA(Thr) + 0.071 tRNA(Val) + 0.011 tRNA(Trp) + 0.02 tRNA(Tyr) + 1.044 capacity pm_translation + 1.044 ADP + 0.0522 capacity pm_folding + macromolecule YLR249W (P16521) | cytoplasm | - | - | -
PROD_YLR258W: production reaction for YLR258W (µmol) | 0.052 Ala-tRNA(Ala) + 1.41 GTP + 2.115 H2O + 0.007 Cys-tRNA(Cys) + 0.052 Asp-tRNA(Asp) + 0.044 Glu-tRNA(Glu) + 0.036 Phe-tRNA(Phe) + 0.046 Gly-tRNA(Gly) + 0.024 His-tRNA(His) + 0.034 Ile-tRNA(Ile) + 0.037 Lys-tRNA(Lys) + 0.07 Leu-tRNA(Leu) + 0.014 Met-tRNA(Met) + 0.036 Asn-tRNA(Asn) + 0.031 Pro-tRNA(Pro) + 0.02 Gln-tRNA(Gln) + 0.044 Arg-tRNA(Arg) + 0.035 Ser-tRNA(Ser) + 0.034 Thr-tRNA(Thr) + 0.052 Val-tRNA(Val) + 0.008 Trp-tRNA(Trp) + 0.029 Tyr-tRNA(Tyr) + 0.705 ATP → 0.052 tRNA(Ala) + 1.41 GDP + 2.115 phosphate + 2.82 H+ + 0.007 tRNA(Cys) + 0.052 tRNA(Asp) + 0.044 tRNA(Glu) + 0.036 tRNA(Phe) + 0.046 tRNA(Gly) + 0.024 tRNA(His) + 0.034 tRNA(Ile) + 0.037 tRNA(Lys) + 0.07 tRNA(Leu) + 0.014 tRNA(Met) + 0.036 tRNA(Asn) + 0.031 tRNA(Pro) + 0.02 tRNA(Gln) + 0.044 tRNA(Arg) + 0.035 tRNA(Ser) + 0.034 tRNA(Thr) + 0.052 tRNA(Val) + 0.008 tRNA(Trp) + 0.029 tRNA(Tyr) + 0.705 capacity pm_translation + 0.705 ADP + 0.03525 capacity pm_folding + macromolecule YLR258W (P27472) | cytoplasm | - | - | -
PROD_YLR259C: production reaction for YLR259C (µmol) | 0.056 Ala-tRNA(Ala) + 1.144 GTP + 1.716 H2O + 0.005 Cys-tRNA(Cys) + 0.032 Asp-tRNA(Asp) + 0.051 Glu-tRNA(Glu) + 0.014 Phe-tRNA(Phe) + 0.056 Gly-tRNA(Gly) + 0.002 His-tRNA(His) + 0.042 Ile-tRNA(Ile) + 0.044 Lys-tRNA(Lys) + 0.049 Leu-tRNA(Leu) + 0.011 Met-tRNA(Met) + 0.017 Asn-tRNA(Asn) + 0.023 Pro-tRNA(Pro) + 0.013 Gln-tRNA(Gln) + 0.028 Arg-tRNA(Arg) + 0.038 Ser-tRNA(Ser) + 0.035 Thr-tRNA(Thr) + 0.049 Val-tRNA(Val) + 0.007 Tyr-tRNA(Tyr) + 0.572 ATP → 0.056 tRNA(Ala) + 1.144 GDP + 1.716 phosphate + 2.288 H+ + 0.005 tRNA(Cys) + 0.032 tRNA(Asp) + 0.051 tRNA(Glu) + 0.014 tRNA(Phe) + 0.056 tRNA(Gly) + 0.002 tRNA(His) + 0.042 tRNA(Ile) + 0.044 tRNA(Lys) + 0.049 tRNA(Leu) + 0.011 tRNA(Met) + 0.017 tRNA(Asn) + 0.023 tRNA(Pro) + 0.013 tRNA(Gln) + 0.028 tRNA(Arg) + 0.038 tRNA(Ser) + 0.035 tRNA(Thr) + 0.049 tRNA(Val) + 0.007 tRNA(Tyr) + 0.572 capacity pm_translation + 0.572 ADP + 0.0286 capacity pm_folding + macromolecule YLR259C (P19882) | cytoplasm | - | - | -
PROD_YLR260W: production reaction for YLR260W (µmol) | 0.037 Ala-tRNA(Ala) [cytoplasm] + 1.374 GTP [cytoplasm] + 2.061 H2O [cytoplasm] + 0.013 Cys-tRNA(Cys) [cytoplasm] + 0.05 Asp-tRNA(Asp) [cytoplasm] + 0.046 Glu-tRNA(Glu) [cytoplasm] + 0.021 Phe-tRNA(Phe) [cytoplasm] + 0.029 Gly-tRNA(Gly) [cytoplasm] + 0.017 His-tRNA(His) [cytoplasm] + 0.052 Ile-tRNA(Ile) [cytoplasm] + 0.054 Lys-tRNA(Lys) [cytoplasm] + 0.055 Leu-tRNA(Leu) [cytoplasm] + 0.016 Met-tRNA(Met) [cytoplasm] + 0.038 Asn-tRNA(Asn) [cytoplasm] + 0.037 Pro-tRNA(Pro) [cytoplasm] + 0.013 Gln-tRNA(Gln) [cytoplasm] + 0.037 Arg-tRNA(Arg) [cytoplasm] + 0.078 Ser-tRNA(Ser) [cytoplasm] + 0.038 Thr-tRNA(Thr) [cytoplasm] + 0.024 Val-tRNA(Val) [cytoplasm] + 0.003 Trp-tRNA(Trp) [cytoplasm] + 0.029 Tyr-tRNA(Tyr) [cytoplasm] + 0.687 ATP [cytoplasm] → 0.037 tRNA(Ala) [cytoplasm] + 1.374 GDP [cytoplasm] + 2.061 phosphate [cytoplasm] + 2.748 H+ [cytoplasm] + 0.013 tRNA(Cys) [cytoplasm] + 0.05 tRNA(Asp) [cytoplasm] + 0.046 tRNA(Glu) [cytoplasm] + 0.021 tRNA(Phe) [cytoplasm] + 0.029 tRNA(Gly) [cytoplasm] + 0.017 tRNA(His) [cytoplasm] + 0.052 tRNA(Ile) [cytoplasm] + 0.054 tRNA(Lys) [cytoplasm] + 0.055 tRNA(Leu) [cytoplasm] + 0.016 tRNA(Met) [cytoplasm] + 0.038 tRNA(Asn) [cytoplasm] + 0.037 tRNA(Pro) [cytoplasm] + 0.013 tRNA(Gln) [cytoplasm] + 0.037 tRNA(Arg) [cytoplasm] + 0.078 tRNA(Ser) [cytoplasm] + 0.038 tRNA(Thr) [cytoplasm] + 0.024 tRNA(Val) [cytoplasm] + 0.003 tRNA(Trp) [cytoplasm] + 0.029 tRNA(Tyr) [cytoplasm] + 0.687 capacity pm_translation [cytoplasm] + 0.687 ADP [cytoplasm] + 0.03435 capacity pm_folding [cytoplasm] + macromolecule YLR260W (Q06147) [endoplasmic reticulum] | several | - | - | -
V_EC_r_1006_iso1: r_1006_iso1_enzyme concentration (µmol) | macromolecule YLR260W (Q06147) [endoplasmic reticulum] + 16.344 fwd efficiency r_1006_iso1_enzyme [cytoplasm] → 0.687 compartment density for er [endoplasmic reticulum] + 0.687 compartment density for cell [cell] | several | - | LCB5 | -
V_EC_r_1007_iso1: r_1007_iso1_enzyme concentration (µmol) | macromolecule YLR260W (Q06147) [endoplasmic reticulum] + 24.714 fwd efficiency r_1007_iso1_enzyme [cytoplasm] → 0.687 compartment density for er [endoplasmic reticulum] + 0.687 compartment density for cell [cell] | several | - | LCB5 | -
PROD_YLR284C: production reaction for YLR284C (µmol) | 0.017 Ala-tRNA(Ala) [cytoplasm] + 0.56 GTP [cytoplasm] + 0.84 H2O [cytoplasm] + 0.006 Cys-tRNA(Cys) [cytoplasm] + 0.013 Asp-tRNA(Asp) [cytoplasm] + 0.018 Glu-tRNA(Glu) [cytoplasm] + 0.017 Phe-tRNA(Phe) [cytoplasm] + 0.018 Gly-tRNA(Gly) [cytoplasm] + 0.004 His-tRNA(His) [cytoplasm] + 0.018 Ile-tRNA(Ile) [cytoplasm] + 0.023 Lys-tRNA(Lys) [cytoplasm] + 0.03 Leu-tRNA(Leu) [cytoplasm] + 0.006 Met-tRNA(Met) [cytoplasm] + 0.022 Asn-tRNA(Asn) [cytoplasm] + 0.01 Pro-tRNA(Pro) [cytoplasm] + 0.006 Gln-tRNA(Gln) [cytoplasm] + 0.011 Arg-tRNA(Arg) [cytoplasm] + 0.021 Ser-tRNA(Ser) [cytoplasm] + 0.01 Thr-tRNA(Thr) [cytoplasm] + 0.015 Val-tRNA(Val) [cytoplasm] + 0.002 Trp-tRNA(Trp) [cytoplasm] + 0.013 Tyr-tRNA(Tyr) [cytoplasm] + 0.28 ATP [cytoplasm] → 0.017 tRNA(Ala) [cytoplasm] + 0.56 GDP [cytoplasm] + 0.84 phosphate [cytoplasm] + 1.12 H+ [cytoplasm] + 0.006 tRNA(Cys) [cytoplasm] + 0.013 tRNA(Asp) [cytoplasm] + 0.018 tRNA(Glu) [cytoplasm] + 0.017 tRNA(Phe) [cytoplasm] + 0.018 tRNA(Gly) [cytoplasm] + 0.004 tRNA(His) [cytoplasm] + 0.018 tRNA(Ile) [cytoplasm] + 0.023 tRNA(Lys) [cytoplasm] + 0.03 tRNA(Leu) [cytoplasm] + 0.006 tRNA(Met) [cytoplasm] + 0.022 tRNA(Asn) [cytoplasm] + 0.01 tRNA(Pro) [cytoplasm] + 0.006 tRNA(Gln) [cytoplasm] + 0.011 tRNA(Arg) [cytoplasm] + 0.021 tRNA(Ser) [cytoplasm] + 0.01 tRNA(Thr) [cytoplasm] + 0.015 tRNA(Val) [cytoplasm] + 0.002 tRNA(Trp) [cytoplasm] + 0.013 tRNA(Tyr) [cytoplasm] + 0.28 capacity pm_translation [cytoplasm] + 0.28 ADP [cytoplasm] + 0.014 capacity pm_folding [cytoplasm] + macromolecule YLR284C (Q05871) [peroxisome] | several | - | - | -
V_EC_r_2296: r_2296_enzyme concentration (µmol) | 6 macromolecule YLR284C (Q05871) [peroxisome] + 62.748 fwd efficiency r_2296_enzyme [cytoplasm] → 1.68 compartment density for p [peroxisome] + 1.68 compartment density for cell [cell] | several | - | ECI1 | -
V_EC_r_2299: r_2299_enzyme concentration (µmol) | 6 macromolecule YLR284C (Q05871) [peroxisome] + 62.748 fwd efficiency r_2299_enzyme [cytoplasm] → 1.68 compartment density for p [peroxisome] + 1.68 compartment density for cell [cell] | several | - | ECI1 | -
V_EC_r_2298: r_2298_enzyme concentration (µmol) | 6 macromolecule YLR284C (Q05871) [peroxisome] + 213.084 fwd efficiency r_2298_enzyme [cytoplasm] → 1.68 compartment density for p [peroxisome] + 1.68 compartment density for cell [cell] | several | - | ECI1 | -
V_EC_r_2295: r_2295_enzyme concentration (µmol) | 6 macromolecule YLR284C (Q05871) [peroxisome] + 62.748 fwd efficiency r_2295_enzyme [cytoplasm] → 1.68 compartment density for p [peroxisome] + 1.68 compartment density for cell [cell] | several | - | ECI1 | -
V_EC_r_2300: r_2300_enzyme concentration (µmol) | 6 macromolecule YLR284C (Q05871) [peroxisome] + 62.748 fwd efficiency r_2300_enzyme [cytoplasm] → 1.68 compartment density for p [peroxisome] + 1.68 compartment density for cell [cell] | several | - | ECI1 | -
V_EC_FAOXC121x: FAOXC121x_enzyme concentration (µmol) | 6 macromolecule YLR284C (Q05871) [peroxisome] + 62.748 fwd efficiency FAOXC121x_enzyme [cytoplasm] → 1.68 compartment density for p [peroxisome] + 1.68 compartment density for cell [cell] | several | - | ECI1 | -
PROD_YLR285W: production reaction for YLR285W (µmol) | 0.016 Ala-tRNA(Ala) + 0.522 GTP + 0.783 H2O + 0.001 Cys-tRNA(Cys) + 0.017 Asp-tRNA(Asp) + 0.024 Glu-tRNA(Glu) + 0.011 Phe-tRNA(Phe) + 0.013 Gly-tRNA(Gly) + 0.012 His-tRNA(His) + 0.015 Ile-tRNA(Ile) + 0.018 Lys-tRNA(Lys) + 0.032 Leu-tRNA(Leu) + 0.005 Met-tRNA(Met) + 0.015 Asn-tRNA(Asn) + 0.017 Pro-tRNA(Pro) + 0.006 Gln-tRNA(Gln) + 0.005 Arg-tRNA(Arg) + 0.015 Ser-tRNA(Ser) + 0.011 Thr-tRNA(Thr) + 0.015 Val-tRNA(Val) + 0.004 Trp-tRNA(Trp) + 0.009 Tyr-tRNA(Tyr) + 0.261 ATP → 0.016 tRNA(Ala) + 0.522 GDP + 0.783 phosphate + 1.044 H+ + 0.001 tRNA(Cys) + 0.017 tRNA(Asp) + 0.024 tRNA(Glu) + 0.011 tRNA(Phe) + 0.013 tRNA(Gly) + 0.012 tRNA(His) + 0.015 tRNA(Ile) + 0.018 tRNA(Lys) + 0.032 tRNA(Leu) + 0.005 tRNA(Met) + 0.015 tRNA(Asn) + 0.017 tRNA(Pro) + 0.006 tRNA(Gln) + 0.005 tRNA(Arg) + 0.015 tRNA(Ser) + 0.011 tRNA(Thr) + 0.015 tRNA(Val) + 0.004 tRNA(Trp) + 0.009 tRNA(Tyr) + 0.261 capacity pm_translation + 0.261 ADP + 0.01305 capacity pm_folding + macromolecule YLR285W (Q05874) | cytoplasm | - | - | -
V_EC_NNMT: NNMT_enzyme concentration (µmol) | macromolecule YLR285W (Q05874) [cytoplasm] + 0.342 fwd efficiency NNMT_enzyme [cytoplasm] → 0.261 compartment density for c [cytoplasm] + 0.261 compartment density for cell [cell] | several | - | NNT1 | -
PROD_YLR286C: production reaction for YLR286C (µmol) | 0.058 Ala-tRNA(Ala) + 1.124 GTP + 1.686 H2O + 0.012 Cys-tRNA(Cys) + 0.027 Asp-tRNA(Asp) + 0.021 Glu-tRNA(Glu) + 0.025 Phe-tRNA(Phe) + 0.032 Gly-tRNA(Gly) + 0.002 His-tRNA(His) + 0.023 Ile-tRNA(Ile) + 0.022 Lys-tRNA(Lys) + 0.051 Leu-tRNA(Leu) + 0.003 Met-tRNA(Met) + 0.023 Asn-tRNA(Asn) + 0.014 Pro-tRNA(Pro) + 0.025 Gln-tRNA(Gln) + 0.004 Arg-tRNA(Arg) + 0.094 Ser-tRNA(Ser) + 0.081 Thr-tRNA(Thr) + 0.019 Val-tRNA(Val) + 0.006 Trp-tRNA(Trp) + 0.02 Tyr-tRNA(Tyr) + 0.562 ATP → 0.058 tRNA(Ala) + 1.124 GDP + 1.686 phosphate + 2.248 H+ + 0.012 tRNA(Cys) + 0.027 tRNA(Asp) + 0.021 tRNA(Glu) + 0.025 tRNA(Phe) + 0.032 tRNA(Gly) + 0.002 tRNA(His) + 0.023 tRNA(Ile) + 0.022 tRNA(Lys) + 0.051 tRNA(Leu) + 0.003 tRNA(Met) + 0.023 tRNA(Asn) + 0.014 tRNA(Pro) + 0.025 tRNA(Gln) + 0.004 tRNA(Arg) + 0.094 tRNA(Ser) + 0.081 tRNA(Thr) + 0.019 tRNA(Val) + 0.006 tRNA(Trp) + 0.02 tRNA(Tyr) + 0.562 capacity pm_translation + 0.562 ADP + 0.0281 capacity pm_folding + macromolecule YLR286C (P29029) | cytoplasm | - | - | -
V_EC_r_4331_iso2: r_4331_iso2_enzyme concentration (µmol) | macromolecule YLR286C (P29029) [cytoplasm] + 11.394 fwd efficiency r_4331_iso2_enzyme [cytoplasm] + 11.394 rev efficiency r_4331_iso2_enzyme [cytoplasm] → 0.562 compartment density for c [cytoplasm] + 0.562 compartment density for cell [cell] | several | - | CTS1 | -